One subsystem of Lactobacillus kunkeei strain MP2 (Tjmoutinho/Lactobacillus), a genome-scale metabolic model of Apilactobacillus kunkeei: 4 reactions and 4 genes.
The model file names no subsystems; reactions are grouped by the subsystem or pathway that their identifiers have in BiGG, VMH, KEGG or MetaCyc, so a group may be only a fragment of its pathway.

reaction | equation | compartment | EC | gene rule | PMID
Palmitoyl-CoA:retinol O-acyltransferase | Palmitoyl-CoA + Retinol <=> CoA + Retinol palmitate | cytosol | 2.3.1.76 | 148814_._16_._peg_._143 | -
Acyl-CoA:retinol O-acyltransferase | Retinol + Acyl-CoA <=> CoA + H+ + Retinyl ester | cytosol | 2.3.1.76 | 148814_._16_._peg_._143 | -
Retinol:NAD+ oxidoreductase | NAD + Retinol <=> NADH + H+ + Retinal | cytosol | 1.1.1.1, 1.1.1.105 | 148814_._16_._peg_._400 or 148814_._16_._peg_._608 or 148814_._16_._peg_._925 | -
Palmitoyl-CoA:retinol O-acyltransferase | Palmitoyl-CoA + 11-cis-Retinol <=> CoA + 11-cis-Retinyl palmitate | cytosol | 2.3.1.76 | 148814_._16_._peg_._143 | -

Subsystem: Retinol metabolism